C_beijerinckii_791 (DriesClose/Validation-PaRMMoSaHN): ethylmalonyl-CoA pathway
Organism: an organism or community that the file does not name
14 reactions and 8 genes.

1. Acetyl-CoA:acetyl-CoA C-acetyltransferase (rxn00178_c0), EC 2.3.1.16, 2.3.1.9
   2 Acetyl-CoA <=> CoA + Acetoacetyl-CoA  (cytosol)
   Genes: HFBJIN_02335 or HFBJIN_18645

2. (R)-3-Hydroxybutanoyl-CoA:NADP+ oxidoreductase (rxn01453_c0), EC 1.1.1.36
   H+ + NADPH + Acetoacetyl-CoA => NADP + (R)-3-Hydroxybutanoyl-CoA  (cytosol)
   Genes: HFBJIN_05825

3. (3R)-3-Hydroxybutanoyl-CoA hydro-lyase (rxn02168_c0), EC 4.2.1.55
   (R)-3-Hydroxybutanoyl-CoA <=> H2O + Crotonyl-CoA  (cytosol)
   Genes: HFBJIN_01720 or HFBJIN_10555 or HFBJIN_23100

4. (S)-3-Hydroxybutanoyl-CoA hydro-lyase (rxn02167_c0), EC 4.2.1.55
   (S)-3-Hydroxybutyryl-CoA <=> H2O + Crotonyl-CoA  (cytosol)
   Genes: HFBJIN_01720 or HFBJIN_10555 or HFBJIN_23100

5. rxn03874 (rxn03874_c0), EC 4.2.1.55
   H2O + H+ + Crotonyl-CoA <=> 3-Hydroxybutanoyl-CoA  (cytosol)
   Genes: HFBJIN_01720 or HFBJIN_10555 or HFBJIN_23100

6. (S)-3-Hydroxybutanoyl-CoA:NADP+ oxidoreductase (rxn03861_c0), EC 1.1.1.157
   2 H+ + NADPH + Acetoacetyl-CoA => NADP + 3-Hydroxybutanoyl-CoA  (cytosol)
   Genes: HFBJIN_01740 or HFBJIN_05825 or HFBJIN_19555

7. 3_Hydroxybutyryl_CoA_reductase (rxn11381_c0), EC 1.1.1.36
   NAD + M_3_Hydroxybutyryl_CoA <=> 2 H+ + NADH + Acetoacetyl-CoA  (cytosol)
   Genes: HFBJIN_05825

8. butanoyl-CoA:acetyl-CoA C-butanoyltransferase (rxn00874_c0), EC 2.3.1.9, 2.3.1.16
   Acetyl-CoA + Butyryl-CoA <=> CoA + 3-Oxohexanoyl-CoA  (cytosol)
   Genes: HFBJIN_02335 or HFBJIN_18645

9. (3R)-3-Hydroxyacyl-CoA:NADP+ oxidoreductase (rxn12770_c0), EC 1.1.1.36
   H+ + NADPH + 3-Oxohexanoyl-CoA <=> NADP + (R)-Hydroxyhexanoyl-CoA  (cytosol)
   Genes: HFBJIN_05825

10. (3R)-3-Hydroxyacyl-CoA:NADP+ oxidoreductase (rxn06038_c0), EC 1.1.1.36
   NADP + (R)-3-Hydroxyacyl-CoA <=> H+ + NADPH + 3-Oxoacyl-CoA  (cytosol)
   Genes: HFBJIN_05825

11. (3R)-3-Hydroxyacyl-CoA:NADP+ oxidoreductase (rxn12767_c0), EC 1.1.1.36
   H+ + NADPH + 3-Oxodecanoyl-CoA <=> NADP + (R)-Hydroxydecanoyl-CoA  (cytosol)
   Genes: HFBJIN_05825

12. (R)-Hydroxyacyl-CoA:NADP oxidoreductase (rxn12768_c0), EC 1.1.1.36
   H+ + NADPH + 3-Oxododecanoyl-CoA <=> NADP + (R)-3-Hydroxydodecanoyl-CoA  (cytosol)
   Genes: HFBJIN_05825

13. (3R)-3-Hydroxyacyl-CoA:NADP+ oxidoreductase (rxn12769_c0), EC 1.1.1.36
   H+ + NADPH + 3-Oxotetradecanoyl-CoA <=> NADP + (R)-3-hydroxytetradecanoyl-coa  (cytosol)
   Genes: HFBJIN_05825

14. (3R)-3-Hydroxyacyl-CoA:NADP+ oxidoreductase (rxn12771_c0), EC 1.1.1.36
   H+ + NADPH + 3-Oxooctanoyl-CoA <=> NADP + (R)-Hydroxyoctanoyl-CoA  (cytosol)
   Genes: HFBJIN_05825

Genes: HFBJIN_02335, HFBJIN_18645, HFBJIN_05825, HFBJIN_01720, HFBJIN_10555, HFBJIN_23100, HFBJIN_01740, HFBJIN_19555